One subsystem of 2702.442 (emmamglass/bacterialvaginosis_interactions), a genome-scale metabolic model of Gardnerella vaginalis: 14 reactions and 14 genes.
The model file names no subsystems; reactions are grouped by the subsystem or pathway that their identifiers have in BiGG, VMH, KEGG or MetaCyc, so a group may be only a fragment of its pathway.
The model names genes by KEGG entries, such as bbay:A4V04_08065. These are probably homologs, not this organism's own genes.

1. L-Arogenate hydro-lyase (decarboxylating), EC 4.2.1.51, 4.2.1.91
   Pretyrosine + H+ → H2O + CO2 + L-Phenylalanine  (cytosol)
   Genes: bbay:A4V04_08065 or gvh:HMPREF9231_0415 or exm:U719_06275 or vbr:A6E01_16510

2. Dahpsyn-Rxn.N, EC 2.5.1.54, 4.1.2.15
   Phosphoenolpyruvate + H2O + D-Erythrose4-phosphate → DAHP + Phosphate  (cytosol)
   Genes: gvg:HMPREF0421_20347

3. 3-Dehydroquinate-Synthase-Rxn.D, EC 4.2.3.4
   DAHP → Phosphate + 5-Dehydroquinate  (cytosol)
   Genes: gvg:HMPREF0421_21086

4. 3-DEHYDROQUINATE-DEHYDRATASE-RXN, EC 4.2.1.10
   5-Dehydroquinate ⇌ 3-Dehydroshikimate + H2O  (cytosol)
   Genes: gvg:HMPREF0421_21085

5. Shikimate 5-Dehydrogenase, EC 1.1.1.25, 1.1.1.282
   Shikimate + NADP ⇌ NADPH + H+ + 3-Dehydroshikimate  (cytosol)
   Genes: gvh:HMPREF9231_0799 or ptp:RCA23_c30470

6. ANPRT, EC 2.4.2.18
   Anthranilate + PRPP → N-5-phosphoribosyl-anthranilate + PPi + H+  (cytosol)
   Genes: daa:AKL17_1428

7. N-(5-Phospho-beta-D-ribosyl)anthranilate ketol-isomerase, EC 5.3.1.24
   N-5-phosphoribosyl-anthranilate ⇌ 1-(2-carboxyphenylamino)-1-deoxyribulose 5-phosphate  (cytosol)

8. 1-(2-Carboxyphenylamino)-1-Deoxy-D-Ribulose-5-Phosphate Carboxy-Lyase(Cyclizing), EC 4.1.1.48
   1-(2-carboxyphenylamino)-1-deoxyribulose 5-phosphate + H+ → H2O + CO2 + Indoleglycerol phosphate  (cytosol)

9. ATP:shikimate 3-phosphotransferase, EC 2.7.1.71
   ATP + Shikimate ⇌ ADP + H+ + 3-phosphoshikimate  (cytosol)
   Genes: gvg:HMPREF0421_21086

10. 3-Phosphoshikimate 1-Carboxyvinyltransferase, EC 2.5.1.19
   3-phosphoshikimate + Phosphoenolpyruvate → Phosphate + 5-O--1-Carboxyvinyl-3-phosphoshikimate  (cytosol)
   Genes: gvg:HMPREF0421_20573

11. Chorismate Synthase, EC 4.2.3.5
   5-O--1-Carboxyvinyl-3-phosphoshikimate → Chorismate + Phosphate  (cytosol)
   Genes: gvg:HMPREF0421_21087

12. Chorismate Mutase, EC 5.4.99.5
   Chorismate → Prephenate  (cytosol)
   Genes: gvg:HMPREF0421_20057 or gvh:HMPREF9231_0415

13. Prephenate Dehydratase, EC 4.2.1.51, 4.2.1.91
   Prephenate + H+ → Phenylpyruvate + H2O + CO2  (cytosol)
   Genes: bbay:A4V04_08065 or gvh:HMPREF9231_0415 or exm:U719_06275 or vbr:A6E01_16510

14. Prephenate Dehydrogenase, EC 1.3.1.12
   NAD + Prephenate → p-hydroxyphenylpyruvate + NADH + CO2  (cytosol)
   Genes: gvg:HMPREF0421_21121

Subsystem: Phenylalanine, tyrosine and tryptophan biosynthesis